Amino sugar and nucleotide sugar metabolism in Streptococcus pyogenes STAB902
Subsystem of 1437007.3 (emmamglass/PATHGENN), a genome-scale metabolic model of Streptococcus pyogenes STAB902. It holds 12 reactions and 13 genes.
The model file names no subsystems; reactions are grouped by the subsystem or pathway that their identifiers have in BiGG, VMH, KEGG or MetaCyc, so a group may be only a fragment of its pathway.
Identifiers like stv:V470_10735 are KEGG genes, often of other species, which seem to stand in for this genome's matching genes.

1. chitobiose N-acetylglucosaminohydrolase (rxn15005_c), EC 3.2.1.52
   Chitobiose + H2O <=> 2 N-Acetyl-beta-D-glucosamine  (cytosol)
   Genes: stv:V470_10735 or cprv:CYPRO_2013 or fbe:FF125_09250

2. N-Acetylneuraminate pyruvate-lyase (N-acetyl-D-mannosamine-forming) (rxn15267_c), EC 4.1.3.3
   5-acetamido-3,5-dideoxy-D-glycero-beta-D-galacto-non-2-ulopyranosonate <=> N-Acetyl-D-mannosamine + Pyruvate  (cytosol)
   Genes: spg:SpyM3_0185

3. N-Acetyl-D-glucosamine-6-phosphate amidohydrolase (rxn01484_c), EC 3.5.1.25
   N-Acetyl-D-glucosamine 6-phosphate + H2O <=> Acetate + D-Glucosamine phosphate  (cytosol)
   Genes: spg:SpyM3_1475

4. D-Glucosamine-6-Phosphate Aminohydrolase (Ketol Isomerizing) (rxn15061_c), EC 3.5.99.6
   D-Glucosamine phosphate + H2O <=> NH3 + 6-O-phosphonato-beta-D-fructofuranose  (cytosol)
   Genes: spg:SpyM3_1065

5. Phosphoglucosamine Mutase (rxn32450_c), EC 5.4.2.10
   D-Glucosamine phosphate <=> D-Glucosamine1-phosphate  (cytosol)
   Genes: sps:SPs1182

6. Glucosamine-1-Phosphate N-Acetyltransferase (rxn30020_c), EC 2.3.1.157
   D-Glucosamine1-phosphate + Acetyl-CoA => CoA + H+ + N-Acetyl-D-glucosamine1-phosphate  (cytosol)
   Genes: spg:SpyM3_0312

7. Udp-N-Acetylglucosamine Diphosphorylase (rxn30068_c), EC 2.7.7.23
   N-Acetyl-D-glucosamine1-phosphate + UTP <=> PPi + UDP-N-acetylglucosamine  (cytosol)
   Genes: spg:SpyM3_0312

8. Phosphoenolpyruvate:Udp-N-Acetyl-D-Glucosamine 1-Carboxyvinyl-Transferase (rxn00461_c), EC 2.5.1.7
   UDP-N-acetylglucosamine + Phosphoenolpyruvate => UDP-N-acetylglucosamine enolpyruvate + Phosphate  (cytosol)
   Genes: spg:SpyM3_0502 or sps:SPs0827

9. UDP-N-acetylmuramate:NADP+ oxidoreductase (rxn02285_c), EC 1.1.1.158, 1.3.1.98
   NADP + UDP-MurNAc <=> NADPH + H+ + UDP-N-acetylglucosamine enolpyruvate  (cytosol)
   Genes: spg:SpyM3_0763

10. UDP-N-acetylmuramate:NADP+ oxidoreductase (rxn02284_c), EC 1.1.1.158, 1.3.1.98
   UDP-MurNAc + NAD <=> NADH + H+ + UDP-N-acetylglucosamine enolpyruvate  (cytosol)
   Genes: spg:SpyM3_0763

11. N-Acetyl-D-glucosamine 6-phosphate 2-epimerase (rxn01506_c), EC 5.1.3.9
   N-Acetyl-D-glucosamine 6-phosphate <=> N-Acetylmannosamine 6-phosphate  (cytosol)
   Genes: spg:SpyM3_0179

12. Udp-4-Deoxy-4-Formamido-L-Arabinose:Undecaprenyl-Phosphate 4-Deoxy-4-Formamido-L-Arabinosyltransferase (rxn07476_c), EC 2.4.2.-, 2.7.8.30
   UDP-L-Ara4FN + H+ + Undecaprenylphosphate <=> Undecaprenyl phosphate alpha-L-Ara4FN + UDP  (cytosol)
   Genes: acii:C4901_01075

Genes: stv:V470_10735, cprv:CYPRO_2013, fbe:FF125_09250, spg:SpyM3_0502, sps:SPs0827, spg:SpyM3_1065, spg:SpyM3_0185, spg:SpyM3_0312, spg:SpyM3_1475, spg:SpyM3_0763, sps:SPs1182, spg:SpyM3_0179, acii:C4901_01075